# Biosynthesis of amino acids - Culicoides brevitarsis
KEGG pathway cbri01230
Organism: Culicoides brevitarsis (Eukaryotes > Animals > Insects > Diptera)
Genes are placed on KEGG's reference pathway by orthology. The organism may not use every step.
Class: Pathway map

This map presents a modular architecture of the biosynthesis pathways of twenty amino acids, which may be viewed as consisting of the core part and its extensions. The core part is the KEGG module for conversion of three-carbon compounds from glyceraldehyde-3P to pyruvate, together with the pathways around serine and glycine. This KEGG module is the most conserved one in the KEGG MODULE database and is found in almost all the completely sequenced genomes. The extensions are the pathways containing the reaction modules RM001, RM033, RM032, and RM002 for biosynthesis of branched-chain amino acids (left) and basic amino acids (bottom), and the pathways for biosynthesis of histidine and aromatic amino acids (top right). It is interesting to note that the so-called essential amino acids that cannot be synthesized in human and other organisms generally appear in these extensions. Furthermore, the bottom extension of basic amino acids appears to be most divergent containing multiple pathways for lysine biosynthesis and multiple gene sets for arginine biosynthesis.

## Glycolysis, core module involving three-carbon compounds (module M00002, complete in this genome)
1. Glycerone phosphate <=> D-Glyceraldehyde 3-phosphate. D-Glyceraldehyde 3-phosphate <=> Glycerone phosphate (R01015, EC 5.3.1.1). Catalysed by triosephosphate isomerase (TIM): Tpi (134835978).
2. D-Glyceraldehyde 3-phosphate <=> 3-Phospho-D-glyceroyl phosphate. D-Glyceraldehyde 3-phosphate + Orthophosphate + NAD+ <=> 3-Phospho-D-glyceroyl phosphate + NADH + H+ (R01061, EC 1.2.1.12). Catalysed by glyceraldehyde 3-phosphate dehydrogenase (phosphorylating): 134832159.
3. 3-Phospho-D-glyceroyl phosphate <=> 3-Phospho-D-glycerate. ATP + 3-Phospho-D-glycerate <=> ADP + 3-Phospho-D-glyceroyl phosphate (R01512, EC 2.7.2.3). Catalysed by phosphoglycerate kinase: Pgk (134829308).
4. 3-Phospho-D-glycerate <=> 2-Phospho-D-glycerate. 2-Phospho-D-glycerate <=> 3-Phospho-D-glycerate (R01518, EC 5.4.2.11). Catalysed by 2,3-bisphosphoglycerate-dependent phosphoglycerate mutase: 134833647, 134835037.
5. 2-Phospho-D-glycerate <=> Phosphoenolpyruvate. 2-Phospho-D-glycerate <=> Phosphoenolpyruvate + H2O (R00658, EC 4.2.1.11). Catalysed by enolase 1/2/3: Eno (134831269).
6. Phosphoenolpyruvate => Pyruvate. ATP + Pyruvate <=> ADP + Phosphoenolpyruvate (R00200, EC 2.7.1.40). Catalysed by pyruvate kinase: 134835582.

## Pentose phosphate pathway, non-oxidative phase, fructose-6P => ribose-5P (module M00007, complete in this genome)
1. D-Fructose 6-phosphate + D-Glyceraldehyde 3-phosphate <=> D-Erythrose 4-phosphate + D-Xylulose 5-phosphate (R01067, EC 2.2.1.1). Catalysed by transketolase: 134827793.
2. D-Erythrose 4-phosphate + D-Fructose 6-phosphate <=> Sedoheptulose 7-phosphate + D-Glyceraldehyde 3-phosphate. Sedoheptulose 7-phosphate + D-Glyceraldehyde 3-phosphate <=> D-Erythrose 4-phosphate + D-Fructose 6-phosphate (R08575, EC 2.2.1.2). Catalysed by transaldolase: Taldo (134828136).
3. Sedoheptulose 7-phosphate + D-Glyceraldehyde 3-phosphate <=> D-Ribose 5-phosphate + D-Xylulose 5-phosphate (R01641, EC 2.2.1.1). Catalysed by transketolase: 134827793.
4. D-Xylulose 5-phosphate <=> D-Ribulose 5-phosphate. D-Ribulose 5-phosphate <=> D-Xylulose 5-phosphate (R01529, EC 5.1.3.1). Catalysed by ribulose-phosphate 3-epimerase: Rpe (134830466).
5. D-Ribulose 5-phosphate <=> D-Ribose 5-phosphate. D-Ribose 5-phosphate <=> D-Ribulose 5-phosphate (R01056, EC 5.3.1.6). Catalysed by ribose 5-phosphate isomerase A: Rpi (134836555).

## Citrate cycle, first carbon oxidation, oxaloacetate => 2-oxoglutarate (module M00010, complete in this genome)
1. Oxaloacetate + Acetyl-CoA => Citrate. Citrate + CoA <=> Acetyl-CoA + H2O + Oxaloacetate (R00351, EC 2.3.3.1). Catalysed by citrate synthase: kdn (134827904).
2. Citrate => Isocitrate. Citrate <=> cis-Aconitate + H2O (R01325, EC 4.2.1.3). Catalysed by aconitate hydratase: 134834050, 134835894. Then: Isocitrate <=> cis-Aconitate + H2O (R01900, EC 4.2.1.3). Catalysed by aconitate hydratase: 134834050, 134835894. Alternatively: Citrate <=> Isocitrate (R01324, EC 4.2.1.3). Catalysed by aconitate hydratase: 134834050, 134835894.
3. Isocitrate => 2-Oxoglutarate. Isocitrate + NADP+ <=> Oxalosuccinate + NADPH + H+ (R01899, EC 1.1.1.42). Catalysed by isocitrate dehydrogenase: Idh (134829905), 134835091. Then: Oxalosuccinate <=> 2-Oxoglutarate + CO2 (R00268, EC 1.1.1.42). Catalysed by isocitrate dehydrogenase: Idh, 134835091. Alternatively: Isocitrate + NADP+ <=> 2-Oxoglutarate + CO2 + NADPH + H+ (R00267, EC 1.1.1.42). Catalysed by isocitrate dehydrogenase: Idh, 134835091. Alternatively: Isocitrate + NAD+ <=> 2-Oxoglutarate + CO2 + NADH + H+ (R00709, EC 1.1.1.41). Catalysed by isocitrate dehydrogenase (NAD+): Idh3g (134836115), Idh3a (134836880), Idh3b (134838293).

## Serine biosynthesis, glycerate-3P => serine (module M00020, complete in this genome)
1. 3-Phospho-D-glycerate <=> 3-Phosphonooxypyruvate. 3-Phospho-D-glycerate + NAD+ <=> 3-Phosphonooxypyruvate + NADH + H+ (R01513, EC 1.1.1.95). Catalysed by D-3-phosphoglycerate dehydrogenase / 2-oxoglutarate reductase: 134834533.
2. 3-Phosphonooxypyruvate <=> O-Phospho-L-serine. O-Phospho-L-serine + 2-Oxoglutarate <=> 3-Phosphonooxypyruvate + L-Glutamate (R04173, EC 2.6.1.52). Catalysed by phosphoserine aminotransferase: 134835583.
3. O-Phospho-L-serine => L-Serine. O-Phospho-L-serine + H2O <=> L-Serine + Orthophosphate (R00582, EC 3.1.3.3). Catalysed by phosphoserine phosphatase: aay (134836552).

## Proline biosynthesis, glutamate => proline (module M00015, complete in this genome)
1. L-Glutamate => L-Glutamyl 5-phosphate. ATP + L-Glutamate <=> ADP + L-Glutamyl 5-phosphate (R00239, EC 2.7.2.11). Catalysed by delta-1-pyrroline-5-carboxylate synthetase: P5CS (134827601).
2. L-Glutamyl 5-phosphate => L-Glutamate 5-semialdehyde. L-Glutamate 5-semialdehyde + Orthophosphate + NADP+ <=> L-Glutamyl 5-phosphate + NADPH + H+ (R03313, EC 1.2.1.41). Catalysed by delta-1-pyrroline-5-carboxylate synthetase: P5CS.
3. L-Glutamate 5-semialdehyde => (S)-1-Pyrroline-5-carboxylate. L-Glutamate 5-semialdehyde <=> (S)-1-Pyrroline-5-carboxylate + H2O (R03314). Non-enzymatic.
4. (S)-1-Pyrroline-5-carboxylate => L-Proline. L-Proline + NADP+ <=> (S)-1-Pyrroline-5-carboxylate + NADPH + H+ (R01251, EC 1.5.1.2). Catalysed by pyrroline-5-carboxylate reductase: P5cr (134834286), P5cr-2 (134834326).

## Cysteine biosynthesis, homocysteine + serine => cysteine (module M00338, complete in this genome)
1. L-Serine + L-Homocysteine => L-Cystathionine. L-Serine + L-Homocysteine <=> L-Cystathionine + H2O (R01290, EC 4.2.1.22). Catalysed by cystathionine beta-synthase: 134834469.
2. L-Cystathionine => L-Cysteine. L-Cystathionine + H2O <=> L-Cysteine + Ammonia + 2-Oxobutanoate (R01001, EC 4.4.1.1). Catalysed by cystathionine gamma-lyase: 134832602, 134833031, 134834530, 134834727.

## Urea cycle (module M00029, partly present)
1. Ammonia => Carbamoyl phosphate. Reaction R00149. No gene is listed for this step.
2. Carbamoyl phosphate + L-Ornithine => L-Citrulline. Reaction R01398. No gene is listed for this step.
3. L-Citrulline + L-Aspartate => N-(L-Arginino)succinate. ATP + L-Citrulline + L-Aspartate <=> AMP + Diphosphate + N-(L-Arginino)succinate (R01954, EC 6.3.4.5). Catalysed by argininosuccinate synthase: Ass (134830037).
4. N-(L-Arginino)succinate => L-Arginine + Fumarate. N-(L-Arginino)succinate <=> Fumarate + L-Arginine (R01086, EC 4.3.2.1). Catalysed by argininosuccinate lyase: Argl (134833531).
5. L-Arginine => L-Ornithine + Urea. L-Arginine + H2O <=> L-Ornithine + Urea (R00551, EC 3.5.3.1). Catalysed by arginase: arg (134830933).

## Further reactions
- 3-Methyl-2-oxobutanoic acid <=> L-Valine. L-Valine + 2-Oxoglutarate <=> 3-Methyl-2-oxobutanoic acid + L-Glutamate (R01214, EC 2.6.1.42). Catalysed by branched-chain amino acid aminotransferase: Bcat (134834608).
- (S)-3-Methyl-2-oxopentanoic acid <=> L-Isoleucine. L-Isoleucine + 2-Oxoglutarate <=> (S)-3-Methyl-2-oxopentanoic acid + L-Glutamate (R02199, EC 2.6.1.42). Catalysed by branched-chain amino acid aminotransferase: Bcat.
- L-Threonine => 2-Oxobutanoate. L-Threonine <=> 2-Oxobutanoate + Ammonia (R00996, EC 4.3.1.19). Catalysed by threonine dehydratase: 134835235.
- L-Methionine => S-Adenosyl-L-methionine. Orthophosphate + Diphosphate + S-Adenosyl-L-methionine <=> ATP + L-Methionine + H2O (R00177, EC 2.5.1.6). Catalysed by S-adenosylmethionine synthetase: Sam-S (134832649).
- N-Acetylornithine => L-Ornithine. N-Acetylornithine + H2O <=> Acetate + L-Ornithine (R00669, EC 3.5.1.14). Catalysed by aminoacylase: 134828064, 134834748, 134838318.
- D-Fructose 6-phosphate <=> D-Fructose 1,6-bisphosphate. ATP + D-Fructose 6-phosphate <=> ADP + D-Fructose 1,6-bisphosphate (R00756, EC 2.7.1.11). Catalysed by 6-phosphofructokinase 1: Pfk (134832730).
- D-Fructose 1,6-bisphosphate <=> D-Glyceraldehyde 3-phosphate. D-Fructose 1,6-bisphosphate <=> Glycerone phosphate + D-Glyceraldehyde 3-phosphate (R01068, EC 4.1.2.13). Catalysed by fructose-bisphosphate aldolase, class I: 134827279.
- Phenylpyruvate => L-Phenylalanine. L-Phenylalanine + 2-Oxoglutarate <=> Phenylpyruvate + L-Glutamate (R00694, EC 2.6.1.1). Catalysed by aspartate aminotransferase, cytoplasmic: Got1 (134827078); aspartate aminotransferase, mitochondrial: Got2 (134827802).
- 3-(4-Hydroxyphenyl)pyruvate => L-Tyrosine. L-Tyrosine + 2-Oxoglutarate <=> 3-(4-Hydroxyphenyl)pyruvate + L-Glutamate (R00734, EC 2.6.1.1). Catalysed by aspartate aminotransferase, cytoplasmic: Got1; aspartate aminotransferase, mitochondrial: Got2.
- D-Ribose 5-phosphate => 5-Phospho-alpha-D-ribose 1-diphosphate. ATP + D-Ribose 5-phosphate <=> AMP + 5-Phospho-alpha-D-ribose 1-diphosphate (R01049, EC 2.7.6.1). Catalysed by ribose-phosphate pyrophosphokinase: Prps (134832583).
- Pyruvate => Oxaloacetate. ATP + Pyruvate + HCO3- <=> ADP + Orthophosphate + Oxaloacetate (R00344, EC 6.4.1.1). Catalysed by pyruvate carboxylase: PCB (134827577).
- L-Aspartate <=> Oxaloacetate. L-Aspartate + 2-Oxoglutarate <=> Oxaloacetate + L-Glutamate (R00355, EC 2.6.1.1). Catalysed by aspartate aminotransferase, cytoplasmic: Got1; aspartate aminotransferase, mitochondrial: Got2.
- L-Aspartate => L-Asparagine. ATP + L-Aspartate + L-Glutamine + H2O <=> AMP + Diphosphate + L-Asparagine + L-Glutamate (R00578, EC 6.3.5.4). Catalysed by asparagine synthase (glutamine-hydrolysing): AsnS (134836906).
- L-Glutamate => L-Glutamine. ATP + L-Glutamate + Ammonia <=> ADP + Orthophosphate + L-Glutamine (R00253, EC 6.3.1.2). Catalysed by glutamine synthetase: Gs1 (134829577), Gs2 (134834590), 134837765.
- L-Threonine <=> Glycine. L-Threonine <=> Glycine + Acetaldehyde (R00751, EC 4.1.2.48). Catalysed by threonine aldolase: 134836080.
- Glycine <=> L-Serine. 5,10-Methylenetetrahydrofolate + Glycine + H2O <=> Tetrahydrofolate + L-Serine (R00945, EC 2.1.2.1). Catalysed by glycine hydroxymethyltransferase: Shmt (134836003).
- L-Serine => Pyruvate. L-Serine <=> Pyruvate + Ammonia (R00220, EC 4.3.1.19). Catalysed by threonine dehydratase: 134835235.
- 2-Oxoglutarate <=> L-Glutamate. L-Alanine + 2-Oxoglutarate <=> Pyruvate + L-Glutamate (R00258, EC 2.6.1.2). Catalysed by alanine transaminase: 134834177.
- (S)-1-Pyrroline-5-carboxylate => L-Proline. L-Proline + NAD+ <=> (S)-1-Pyrroline-5-carboxylate + NADH + H+ (R01248, EC 1.5.1.2). Catalysed by pyrroline-5-carboxylate reductase: P5cr, P5cr-2.
- L-Phenylalanine => L-Tyrosine. Tetrahydrobiopterin + L-Phenylalanine + Oxygen <=> Dihydrobiopterin + L-Tyrosine + H2O (R01795, EC 1.14.16.1). Catalysed by phenylalanine-4-hydroxylase: 134829380.
- L-Leucine <=> 4-Methyl-2-oxopentanoate. L-Leucine + 2-Oxoglutarate <=> 4-Methyl-2-oxopentanoate + L-Glutamate (R01090, EC 2.6.1.42). Catalysed by branched-chain amino acid aminotransferase: Bcat.

## Other genes on the map
- 134830742: uncharacterized protein LOC134830742 [K00264; EC 1.4.1.14]

## Modules complete in this genome
- Serine biosynthesis, glycerate-3P => serine (M00020)
- Cysteine biosynthesis, homocysteine + serine => cysteine (M00338)
- Citrate cycle, first carbon oxidation, oxaloacetate => 2-oxoglutarate (M00010)
- Glycolysis, core module involving three-carbon compounds (M00002)
- PRPP biosynthesis, ribose-5P => PRPP (M00005)
- Pentose phosphate pathway, non-oxidative phase, fructose-6P => ribose-5P (M00007)
- Proline biosynthesis, glutamate => proline (M00015)
